One subsystem of EMBL GEMs Escherichia coli str K 12 substr MG1655, a genome-scale metabolic model of Escherichia coli str K 12 substr MG1655: 224 reactions and 27 genes (part 1 of 2).
The model file names no subsystems; reactions are grouped by the subsystem or pathway that their identifiers have in BiGG, VMH, KEGG or MetaCyc, so a group may be only a fragment of its pathway.

reaction | equation | compartment | EC | gene rule | PMID
Acyl-(acyl carrier protein):phosphate acyltransferase (C12:0) | Dodecanoyl-ACP (n-C12:0ACP) + H+ + Phosphate → Acyl carrier protein + Dodecanoly-phosphate (n-C12:0) | cytosol | - | NP_415608.2 and NP_415612.1 | -
Acyl-phosphate:glycerol-3-phosphate acyltransferase (C12:0) | Dodecanoly-phosphate (n-C12:0) + Glycerol 3-phosphate → 1-dodecanoyl-sn-glycerol 3-phosphate + H+ + Phosphate | cytosol | - | NP_417531.1 | -
1-tetradecanoyl-sn-glycerol 3-phosphate O-acyltransferase (n-C12:0) | 1-dodecanoyl-sn-glycerol 3-phosphate + Dodecanoyl-ACP (n-C12:0ACP) → Acyl carrier protein + 1,2-didodecanoyl-sn-glycerol 3-phosphate | cytosol | 2.3.1.51 | NP_417490.1 | -
CDP-diacylglycerol synthetase (n-C12:0) | CTP + H+ + 1,2-didodecanoyl-sn-glycerol 3-phosphate → CDP-1,2-didodecanoylglycerol + Diphosphate | cytosol | 2.7.7.41 | NP_414717.2 or NP_415927.1 | -
CDP-Diacylglycerol pyrophostatase (n-C12:0) | CDP-1,2-didodecanoylglycerol + H2O → CMP + 2 H+ + 1,2-didodecanoyl-sn-glycerol 3-phosphate | cytosol | 3.6.1.26 | NP_418353.1 | -
Phosphatidate phosphatase (n-C12:0) | H2O + 1,2-didodecanoyl-sn-glycerol 3-phosphate → 1,2-Diacyl-sn-glycerol (didodecanoyl, n-C12:0) + Phosphate | cytosol | - | NP_415794.1 | -
Diacylglycerol kinase (n-C12:0) | 1,2-Diacyl-sn-glycerol (didodecanoyl, n-C12:0) + ATP → ADP + H+ + 1,2-didodecanoyl-sn-glycerol 3-phosphate | cytosol | - | NP_418466.1 | -
Phosphatidylglycerol synthase (n-C12:0) | CDP-1,2-didodecanoylglycerol + Glycerol 3-phosphate → CMP + H+ + Phosphatidylglycerophosphate (didodecanoyl, n-C12:0) | cytosol | 2.7.8.5 | NP_416422.1 | -
Phosphatidylglycerol phosphate phosphatase (n-C14:0) | H2O + Phosphatidylglycerophosphate (didodecanoyl, n-C12:0) → Phosphatidylglycerol (didodecanoyl, n-C12:0) + Phosphate | cytosol | 3.1.3.27 | NP_414952.1 or NP_415794.1 | -
Phosphatidylserine syntase (n-C12:0) | CDP-1,2-didodecanoylglycerol + L-Serine → CMP + H+ + Phosphatidylserine (didodecanoyl, n-C12:0) | cytosol | 2.7.8.8 | NP_417080.4 | -
Phosphatidylserine decarboxylase (n-C12:0) | H+ + Phosphatidylserine (didodecanoyl, n-C12:0) → CO2 + Phosphatidylethanolamine (didodecanoyl, n-C12:0) | cytosol | 4.1.1.65 | NP_418584.1 | -
Acylphosphatase (C12:0) | Dodecanoly-phosphate (n-C12:0) + H2O → Dodecanoate (n-C12:0) + 2 H+ + Phosphate | cytosol | - | NP_415488.1 | -
2-acyl-glycerophospho-ethanolamine acyltransferase (n-C12:0) | 2-Acyl-sn-glycero-3-phosphoethanolamine (n-C12:0) + ATP + Dodecanoate (n-C12:0) → AMP + Phosphatidylethanolamine (didodecanoyl, n-C12:0) + Diphosphate | cytosol | - | NP_417313.1 | -
2-acyl-glycerophospho-glycerol acyltransferase (n-C12:0) | 2-Acyl-sn-glycero-3-phosphoglycerol (n-C12:0) + ATP + Dodecanoate (n-C12:0) → AMP + Phosphatidylglycerol (didodecanoyl, n-C12:0) + Diphosphate | cytosol | - | NP_417313.1 | -
Acyl-(acyl carrier protein):phosphate acyltransferase (C14:0) | H+ + Myristoyl-ACP (n-C14:0ACP) + Phosphate → Acyl carrier protein + Tetradecanoyl-phosphate (n-C14:0) | cytosol | - | NP_415608.2 and NP_415612.1 | -
Acyl-phosphate:glycerol-3-phosphate acyltransferase (C14:0) | Glycerol 3-phosphate + Tetradecanoyl-phosphate (n-C14:0) → 1-tetradecanoyl-sn-glycerol 3-phosphate + H+ + Phosphate | cytosol | - | NP_417531.1 | -
1-tetradecanoyl-sn-glycerol 3-phosphate O-acyltransferase (n-C14:0) | 1-tetradecanoyl-sn-glycerol 3-phosphate + Myristoyl-ACP (n-C14:0ACP) → Acyl carrier protein + 1,2-ditetradecanoyl-sn-glycerol 3-phosphate | cytosol | 2.3.1.51 | NP_417490.1 | -
CDP-diacylglycerol synthetase (n-C14:0) | CTP + H+ + 1,2-ditetradecanoyl-sn-glycerol 3-phosphate → CDP-1,2-ditetradecanoylglycerol + Diphosphate | cytosol | 2.7.7.41 | NP_414717.2 or NP_415927.1 | -
CDP-Diacylglycerol pyrophostatase (n-C14:0) | CDP-1,2-ditetradecanoylglycerol + H2O → CMP + 2 H+ + 1,2-ditetradecanoyl-sn-glycerol 3-phosphate | cytosol | 3.6.1.26 | NP_418353.1 | -
Phosphatidate phosphatase (n-C14:0) | H2O + 1,2-ditetradecanoyl-sn-glycerol 3-phosphate → 1,2-Diacyl-sn-glycerol (ditetradecanoyl, n-C14:0) + Phosphate | cytosol | - | NP_415794.1 | -
Diacylglycerol kinase (n-C14:0) | 1,2-Diacyl-sn-glycerol (ditetradecanoyl, n-C14:0) + ATP → ADP + H+ + 1,2-ditetradecanoyl-sn-glycerol 3-phosphate | cytosol | - | NP_418466.1 | -
Phosphatidylglycerol synthase (n-C14:0) | CDP-1,2-ditetradecanoylglycerol + Glycerol 3-phosphate → CMP + H+ + Phosphatidylglycerophosphate (ditetradecanoyl, n-C14:0) | cytosol | - | NP_416422.1 | -
Phosphatidylglycerol phosphate phosphatase (n-C14:0) | H2O + Phosphatidylglycerophosphate (ditetradecanoyl, n-C14:0) → Phosphatidylglycerol (ditetradecanoyl, n-C14:0) + Phosphate | cytosol | - | NP_414952.1 or NP_415794.1 | -
Phosphatidylserine syntase (n-C14:0) | CDP-1,2-ditetradecanoylglycerol + L-Serine → CMP + H+ + Phosphatidylserine (ditetradecanoyl, n-C14:0) | cytosol | - | NP_417080.4 | -
Phosphatidylserine decarboxylase (n-C14:0) | H+ + Phosphatidylserine (ditetradecanoyl, n-C14:0) → CO2 + Phosphatidylethanolamine (ditetradecanoyl, n-C14:0) | cytosol | - | NP_418584.1 | -
Acylphosphatase (C14:0) | H2O + Tetradecanoyl-phosphate (n-C14:0) → 2 H+ + Phosphate + Tetradecanoate (n-C14:0) | cytosol | - | NP_415488.1 | -
2-acyl-glycerophospho-ethanolamine acyltransferase (n-C14:0) | 2-Acyl-sn-glycero-3-phosphoethanolamine (n-C14:0) + ATP + Tetradecanoate (n-C14:0) → AMP + Phosphatidylethanolamine (ditetradecanoyl, n-C14:0) + Diphosphate | cytosol | - | NP_417313.1 | -
2-acyl-glycerophospho-glycerol acyltransferase (n-C14:0) | 2-Acyl-sn-glycero-3-phosphoglycerol (n-C14:0) + ATP + Tetradecanoate (n-C14:0) → AMP + Phosphatidylglycerol (ditetradecanoyl, n-C14:0) + Diphosphate | cytosol | - | NP_417313.1 | -
Acyl-(acyl carrier protein):phosphate acyltransferase (C14:1) | H+ + Phosphate + Cis-tetradec-7-enoyl-[acyl-carrier protein] (n-C14:1) → Acyl carrier protein + Tetradecanoyl-phosphate (n-C14:1) | cytosol | - | NP_415608.2 and NP_415612.1 | -
Acyl-phosphate:glycerol-3-phosphate acyltransferase (C14:1) | Glycerol 3-phosphate + Tetradecanoyl-phosphate (n-C14:1) → 1-tetradec-7-enoyl-sn-glycerol 3-phosphate + H+ + Phosphate | cytosol | - | NP_417531.1 | -
1-tetradec-7-enoyl-sn-glycerol 3-phosphate O-acyltransferase (n-C14:1) | 1-tetradec-7-enoyl-sn-glycerol 3-phosphate + Cis-tetradec-7-enoyl-[acyl-carrier protein] (n-C14:1) → Acyl carrier protein + 1,2-ditetradec-7-enoyl-sn-glycerol 3-phosphate | cytosol | 2.3.1.51 | NP_417490.1 | -
CDP-diacylglycerol synthetase (n-C14:1) | CTP + H+ + 1,2-ditetradec-7-enoyl-sn-glycerol 3-phosphate → CDP-1,2-ditetradec-7-enoylglycerol + Diphosphate | cytosol | 2.7.7.41 | NP_414717.2 or NP_415927.1 | -
CDP-Diacylglycerol pyrophostatase (n-C14:1) | CDP-1,2-ditetradec-7-enoylglycerol + H2O → CMP + 2 H+ + 1,2-ditetradec-7-enoyl-sn-glycerol 3-phosphate | cytosol | 3.6.1.26 | NP_418353.1 | -
Phosphatidate phosphatase (n-C14:1) | H2O + 1,2-ditetradec-7-enoyl-sn-glycerol 3-phosphate → 1,2-Diacyl-sn-glycerol (ditetradec-7-enoyl, n-C14:1) + Phosphate | cytosol | - | NP_415794.1 | -
Diacylglycerol kinase (n-C14:1) | 1,2-Diacyl-sn-glycerol (ditetradec-7-enoyl, n-C14:1) + ATP → ADP + H+ + 1,2-ditetradec-7-enoyl-sn-glycerol 3-phosphate | cytosol | - | NP_418466.1 | -
Phosphatidylglycerol synthase (n-C14:1) | CDP-1,2-ditetradec-7-enoylglycerol + Glycerol 3-phosphate → CMP + H+ + Phosphatidylglycerophosphate (ditetradec-7-enoyl, n-C14:1) | cytosol | - | NP_416422.1 | -
Phosphatidylglycerol phosphate phosphatase (n-C14:1) | H2O + Phosphatidylglycerophosphate (ditetradec-7-enoyl, n-C14:1) → Phosphatidylglycerol (ditetradec-7-enoyl, n-C14:1) + Phosphate | cytosol | - | NP_414952.1 or NP_415794.1 | -
Phosphatidylserine syntase (n-C14:1) | CDP-1,2-ditetradec-7-enoylglycerol + L-Serine → CMP + H+ + Phosphatidylserine (ditetradec-7-enoyl, n-C14:1) | cytosol | - | NP_417080.4 | -
Phosphatidylserine decarboxylase (n-C14:1) | H+ + Phosphatidylserine (ditetradec-7-enoyl, n-C14:1) → CO2 + Phosphatidylethanolamine (ditetradec-7-enoyl, n-C14:1) | cytosol | - | NP_418584.1 | -
Acylphosphatase (C14:1) | H2O + Tetradecanoyl-phosphate (n-C14:1) → 2 H+ + Phosphate + Tetradecenoate (n-C14:1) | cytosol | - | NP_415488.1 | -
2-acyl-glycerophospho-ethanolamine acyltransferase (n-C14:1) | 2-Acyl-sn-glycero-3-phosphoethanolamine (n-C14:1) + ATP + Tetradecenoate (n-C14:1) → AMP + Phosphatidylethanolamine (ditetradec-7-enoyl, n-C14:1) + Diphosphate | cytosol | - | NP_417313.1 | -
2-acyl-glycerophospho-glycerol acyltransferase (n-C14:1) | 2-Acyl-sn-glycero-3-phosphoglycerol (n-C14:1) + ATP + Tetradecenoate (n-C14:1) → AMP + Phosphatidylglycerol (ditetradec-7-enoyl, n-C14:1) + Diphosphate | cytosol | - | NP_417313.1 | -
Acyl-(acyl carrier protein):phosphate acyltransferase (C16:0) | H+ + Palmitoyl-ACP (n-C16:0ACP) + Phosphate → Acyl carrier protein + Hexadecanoyl-phosphate (n-C16:0) | cytosol | - | NP_415608.2 and NP_415612.1 | -
Acyl-phosphate:glycerol-3-phosphate acyltransferase (C16:0) | Glycerol 3-phosphate + Hexadecanoyl-phosphate (n-C16:0) → 1-hexadecanoyl-sn-glycerol 3-phosphate + H+ + Phosphate | cytosol | - | NP_417531.1 | -
1-hexadecanoyl-sn-glycerol 3-phosphate O-acyltransferase (n-C16:0) | 1-hexadecanoyl-sn-glycerol 3-phosphate + Palmitoyl-ACP (n-C16:0ACP) → Acyl carrier protein + 1,2-dihexadecanoyl-sn-glycerol 3-phosphate | cytosol | 2.3.1.51 | NP_417490.1 | -
CDP-diacylglycerol synthetase (n-C16:0) | CTP + H+ + 1,2-dihexadecanoyl-sn-glycerol 3-phosphate → CDP-1,2-dihexadecanoylglycerol + Diphosphate | cytosol | 2.7.7.41 | NP_414717.2 or NP_415927.1 | -
CDP-Diacylglycerol pyrophostatase (n-C16:0) | CDP-1,2-dihexadecanoylglycerol + H2O → CMP + 2 H+ + 1,2-dihexadecanoyl-sn-glycerol 3-phosphate | cytosol | 3.6.1.26 | NP_418353.1 | -
Phosphatidate phosphatase (n-C16:0) | H2O + 1,2-dihexadecanoyl-sn-glycerol 3-phosphate → 1,2-Diacyl-sn-glycerol (dihexadecanoyl, n-C16:0) + Phosphate | cytosol | 3.1.3.4 | NP_415794.1 | -
Diacylglycerol kinase (n-C16:0) | 1,2-Diacyl-sn-glycerol (dihexadecanoyl, n-C16:0) + ATP → ADP + H+ + 1,2-dihexadecanoyl-sn-glycerol 3-phosphate | cytosol | 2.7.1.107 | NP_418466.1 | -
Phosphatidylglycerol synthase (n-C16:0) | CDP-1,2-dihexadecanoylglycerol + Glycerol 3-phosphate → CMP + H+ + Phosphatidylglycerophosphate (dihexadecanoyl, n-C16:0) | cytosol | 2.7.8.5 | NP_416422.1 | -
Phosphatidylglycerol phosphate phosphatase (n-C16:0) | H2O + Phosphatidylglycerophosphate (dihexadecanoyl, n-C16:0) → Phosphatidylglycerol (dihexadecanoyl, n-C16:0) + Phosphate | cytosol | 3.1.3.27 | NP_414952.1 or NP_415794.1 | -
Phosphatidylserine syntase (n-C16:0) | CDP-1,2-dihexadecanoylglycerol + L-Serine → CMP + H+ + Phosphatidylserine (dihexadecanoyl, n-C16:0) | cytosol | 2.7.8.8 | NP_417080.4 | -
Phosphatidylserine decarboxylase (n-C16:0) | H+ + Phosphatidylserine (dihexadecanoyl, n-C16:0) → CO2 + Phosphatidylethanolamine (dihexadecanoyl, n-C16:0) | cytosol | 4.1.1.65 | NP_418584.1 | -
Acylphosphatase (C16:0) | H2O + Hexadecanoyl-phosphate (n-C16:0) → 2 H+ + Hexadecanoate (n-C16:0) + Phosphate | cytosol | - | NP_415488.1 | -
2-acyl-glycerophospho-ethanolamine acyltransferase (n-C16:0) | 2-Acyl-sn-glycero-3-phosphoethanolamine (n-C16:0) + ATP + Hexadecanoate (n-C16:0) → AMP + Phosphatidylethanolamine (dihexadecanoyl, n-C16:0) + Diphosphate | cytosol | 2.3.1.40 | NP_417313.1 | -
2-acyl-glycerophospho-glycerol acyltransferase (n-C16:0) | 2-Acyl-sn-glycero-3-phosphoglycerol (n-C16:0) + ATP + Hexadecanoate (n-C16:0) → AMP + Phosphatidylglycerol (dihexadecanoyl, n-C16:0) + Diphosphate | cytosol | - | NP_417313.1 | -
Acyl-(acyl carrier protein):phosphate acyltransferase (C16:1) | H+ + Cis-hexadec-9-enoyl-[acyl-carrier protein] (n-C16:1) + Phosphate → Acyl carrier protein + Hexadecanoyl-phosphate (n-C16:1) | cytosol | - | NP_415608.2 and NP_415612.1 | -
Acyl-phosphate:glycerol-3-phosphate acyltransferase (C16:1) | Glycerol 3-phosphate + Hexadecanoyl-phosphate (n-C16:1) → 1-hexadec-9-enoyl-sn-glycerol 3-phosphate + H+ + Phosphate | cytosol | - | NP_417531.1 | -
1-hexadec-7-enoyl-sn-glycerol 3-phosphate O-acyltransferase (n-C16:1) | 1-hexadec-9-enoyl-sn-glycerol 3-phosphate + Cis-hexadec-9-enoyl-[acyl-carrier protein] (n-C16:1) → Acyl carrier protein + 1,2-dihexadec-9-enoyl-sn-glycerol 3-phosphate | cytosol | 2.3.1.51 | NP_417490.1 | -
CDP-diacylglycerol synthetase (n-C16:1) | CTP + H+ + 1,2-dihexadec-9-enoyl-sn-glycerol 3-phosphate → CDP-1,2-dihexadec-9-enoylglycerol + Diphosphate | cytosol | 2.7.7.41 | NP_414717.2 or NP_415927.1 | -
CDP-Diacylglycerol pyrophostatase (n-C16:1) | CDP-1,2-dihexadec-9-enoylglycerol + H2O → CMP + 2 H+ + 1,2-dihexadec-9-enoyl-sn-glycerol 3-phosphate | cytosol | 3.6.1.26 | NP_418353.1 | -
Phosphatidate phosphatase (n-C16:1) | H2O + 1,2-dihexadec-9-enoyl-sn-glycerol 3-phosphate → 1,2-Diacyl-sn-glycerol (dihexadec-9-enoyl, n-C16:1) + Phosphate | cytosol | - | NP_415794.1 | -
Diacylglycerol kinase (n-C16:1) | 1,2-Diacyl-sn-glycerol (dihexadec-9-enoyl, n-C16:1) + ATP → ADP + H+ + 1,2-dihexadec-9-enoyl-sn-glycerol 3-phosphate | cytosol | - | NP_418466.1 | -
Phosphatidylglycerol synthase (n-C16:1) | CDP-1,2-dihexadec-9-enoylglycerol + Glycerol 3-phosphate → CMP + H+ + Phosphatidylglycerophosphate (dihexadec-9-enoyl, n-C16:1) | cytosol | 2.7.8.5 | NP_416422.1 | -
Phosphatidylglycerol phosphate phosphatase (n-C16:1) | H2O + Phosphatidylglycerophosphate (dihexadec-9-enoyl, n-C16:1) → Phosphatidylglycerol (dihexadec-9-enoyl, n-C16:1) + Phosphate | cytosol | 3.1.3.27 | NP_414952.1 or NP_415794.1 | -
Phosphatidylserine syntase (n-C16:1) | CDP-1,2-dihexadec-9-enoylglycerol + L-Serine → CMP + H+ + Phosphatidylserine (dihexadec-9-enoyl, n-C16:1) | cytosol | 2.7.8.8 | NP_417080.4 | -
Phosphatidylserine decarboxylase (n-C16:1) | H+ + Phosphatidylserine (dihexadec-9-enoyl, n-C16:1) → CO2 + Phosphatidylethanolamine (dihexadec-9enoyl, n-C16:1) | cytosol | 4.1.1.65 | NP_418584.1 | -
Acylphosphatase (C16:1) | H2O + Hexadecanoyl-phosphate (n-C16:1) → 2 H+ + Hexadecenoate (n-C16:1) + Phosphate | cytosol | - | NP_415488.1 | -
2-acyl-glycerophospho-ethanolamine acyltransferase (n-C16:1) | 2-Acyl-sn-glycero-3-phosphoethanolamine (n-C16:1) + ATP + Hexadecenoate (n-C16:1) → AMP + Phosphatidylethanolamine (dihexadec-9enoyl, n-C16:1) + Diphosphate | cytosol | - | NP_417313.1 | -
2-acyl-glycerophospho-glycerol acyltransferase (n-C16:1) | 2-Acyl-sn-glycero-3-phosphoglycerol (n-C16:1) + ATP + Hexadecenoate (n-C16:1) → AMP + Phosphatidylglycerol (dihexadec-9-enoyl, n-C16:1) + Diphosphate | cytosol | - | NP_417313.1 | -
Acyl-(acyl carrier protein):phosphate acyltransferase (C18:0) | H+ + Octadecanoyl-ACP (n-C18:0ACP) + Phosphate → Acyl carrier protein + Octadecanoyl-phosphate (n-C18:0) | cytosol | - | NP_415608.2 and NP_415612.1 | -
Acyl-phosphate:glycerol-3-phosphate acyltransferase (C18:0) | Glycerol 3-phosphate + Octadecanoyl-phosphate (n-C18:0) → 1-octadecanoyl-sn-glycerol 3-phosphate + H+ + Phosphate | cytosol | - | NP_417531.1 | -
1-octadecanoyl-sn-glycerol 3-phosphate O-acyltransferase (n-C18:0) | 1-octadecanoyl-sn-glycerol 3-phosphate + Octadecanoyl-ACP (n-C18:0ACP) → Acyl carrier protein + 1,2-dioctadecanoyl-sn-glycerol 3-phosphate | cytosol | 2.3.1.51 | NP_417490.1 | -
CDP-diacylglycerol synthetase (n-C18:0) | CTP + H+ + 1,2-dioctadecanoyl-sn-glycerol 3-phosphate → CDP-1,2-dioctadecanoylglycerol + Diphosphate | cytosol | 2.7.7.41 | NP_414717.2 or NP_415927.1 | -
CDP-Diacylglycerol pyrophostatase (n-C18:0) | CDP-1,2-dioctadecanoylglycerol + H2O → CMP + 2 H+ + 1,2-dioctadecanoyl-sn-glycerol 3-phosphate | cytosol | 3.6.1.26 | NP_418353.1 | -
Phosphatidate phosphatase (n-C18:0) | H2O + 1,2-dioctadecanoyl-sn-glycerol 3-phosphate → 1,2-Diacyl-sn-glycerol (dioctadecanoyl, n-C18:0) + Phosphate | cytosol | - | NP_415794.1 | -
Diacylglycerol kinase (n-C18:0) | 1,2-Diacyl-sn-glycerol (dioctadecanoyl, n-C18:0) + ATP → ADP + H+ + 1,2-dioctadecanoyl-sn-glycerol 3-phosphate | cytosol | - | NP_418466.1 | -
Phosphatidylglycerol synthase (n-C18:0) | CDP-1,2-dioctadecanoylglycerol + Glycerol 3-phosphate → CMP + H+ + Phosphatidylglycerophosphate (dioctadecanoyl, n-C18:0) | cytosol | 2.7.8.5 | NP_416422.1 | -
Phosphatidylglycerol phosphate phosphatase (n-C18:0) | H2O + Phosphatidylglycerophosphate (dioctadecanoyl, n-C18:0) → Phosphatidylglycerol (dioctadecanoyl, n-C18:0) + Phosphate | cytosol | 3.1.3.27 | NP_414952.1 or NP_415794.1 | -
Phosphatidylserine syntase (n-C18:0) | CDP-1,2-dioctadecanoylglycerol + L-Serine → CMP + H+ + Phosphatidylserine (dioctadecanoyl, n-C18:0) | cytosol | 2.7.8.8 | NP_417080.4 | -
Phosphatidylserine decarboxylase (n-C18:0) | H+ + Phosphatidylserine (dioctadecanoyl, n-C18:0) → CO2 + Phosphatidylethanolamine (dioctadecanoyl, n-C18:0) | cytosol | 4.1.1.65 | NP_418584.1 | -
Acylphosphatase (C18:0) | H2O + Octadecanoyl-phosphate (n-C18:0) → 2 H+ + Octadecanoate (n-C18:0) + Phosphate | cytosol | - | NP_415488.1 | -
2-acyl-glycerophospho-ethanolamine acyltransferase (n-C18:0) | 2-Acyl-sn-glycero-3-phosphoethanolamine (n-C18:0) + ATP + Octadecanoate (n-C18:0) → AMP + Phosphatidylethanolamine (dioctadecanoyl, n-C18:0) + Diphosphate | cytosol | 2.3.1.40 | NP_417313.1 | -
2-acyl-glycerophospho-glycerol acyltransferase (n-C18:0) | 2-Acyl-sn-glycero-3-phosphoglycerol (n-C18:0) + ATP + Octadecanoate (n-C18:0) → AMP + Phosphatidylglycerol (dioctadecanoyl, n-C18:0) + Diphosphate | cytosol | - | NP_417313.1 | -
Acyl-(acyl carrier protein):phosphate acyltransferase (C18:1) | H+ + Cis-octadec-11-enoyl-[acyl-carrier protein] (n-C18:1) + Phosphate → Acyl carrier protein + Octadecanoyl-phosphate (n-C18:1) | cytosol | - | NP_415608.2 and NP_415612.1 | -
Acyl-phosphate:glycerol-3-phosphate acyltransferase (C18:1) | Glycerol 3-phosphate + Octadecanoyl-phosphate (n-C18:1) → 1-octadec-11-enoyl-sn-glycerol 3-phosphate + H+ + Phosphate | cytosol | - | NP_417531.1 | -
1-octadec-7-enoyl-sn-glycerol 3-phosphate O-acyltransferase (n-C18:1) | 1-octadec-11-enoyl-sn-glycerol 3-phosphate + Cis-octadec-11-enoyl-[acyl-carrier protein] (n-C18:1) → Acyl carrier protein + 1,2-dioctadec-11-enoyl-sn-glycerol 3-phosphate | cytosol | 2.3.1.51 | NP_417490.1 | -
CDP-diacylglycerol synthetase (n-C18:1) | CTP + H+ + 1,2-dioctadec-11-enoyl-sn-glycerol 3-phosphate → CDP-1,2-dioctadec-11-enoylglycerol + Diphosphate | cytosol | 2.7.7.41 | NP_414717.2 or NP_415927.1 | -
CDP-Diacylglycerol pyrophostatase (n-C18:1) | CDP-1,2-dioctadec-11-enoylglycerol + H2O → CMP + 2 H+ + 1,2-dioctadec-11-enoyl-sn-glycerol 3-phosphate | cytosol | 3.6.1.26 | NP_418353.1 | -
Phosphatidate phosphatase (n-C18:1) | H2O + 1,2-dioctadec-11-enoyl-sn-glycerol 3-phosphate → 1,2-Diacyl-sn-glycerol (dioctadec-11-enoyl, n-C18:1) + Phosphate | cytosol | - | NP_415794.1 | -
Diacylglycerol kinase (n-C18:1) | 1,2-Diacyl-sn-glycerol (dioctadec-11-enoyl, n-C18:1) + ATP → ADP + H+ + 1,2-dioctadec-11-enoyl-sn-glycerol 3-phosphate | cytosol | - | NP_418466.1 | -
Phosphatidylglycerol synthase (n-C18:1) | CDP-1,2-dioctadec-11-enoylglycerol + Glycerol 3-phosphate → CMP + H+ + Phosphatidylglycerophosphate (dioctadec-11-enoyl, n-C18:1) | cytosol | 2.7.8.5 | NP_416422.1 | -
Phosphatidylglycerol phosphate phosphatase (n-C18:1) | H2O + Phosphatidylglycerophosphate (dioctadec-11-enoyl, n-C18:1) → Phosphatidylglycerol (dioctadec-11-enoyl, n-C18:1) + Phosphate | cytosol | 3.1.3.27 | NP_414952.1 or NP_415794.1 | -
Phosphatidylserine syntase (n-C18:1) | CDP-1,2-dioctadec-11-enoylglycerol + L-Serine → CMP + H+ + Phosphatidylserine (dioctadec-11-enoyl, n-C18:1) | cytosol | 2.7.8.8 | NP_417080.4 | -
Phosphatidylserine decarboxylase (n-C18:1) | H+ + Phosphatidylserine (dioctadec-11-enoyl, n-C18:1) → CO2 + Phosphatidylethanolamine (dioctadec-11-enoyl, n-C18:1) | cytosol | 4.1.1.65 | NP_418584.1 | -
Acylphosphatase (C18:1) | H2O + Octadecanoyl-phosphate (n-C18:1) → 2 H+ + Octadecenoate (n-C18:1) + Phosphate | cytosol | - | NP_415488.1 | -
2-acyl-glycerophospho-ethanolamine acyltransferase (n-C18:1) | 2-Acyl-sn-glycero-3-phosphoethanolamine (n-C18:1) + ATP + Octadecenoate (n-C18:1) → AMP + Phosphatidylethanolamine (dioctadec-11-enoyl, n-C18:1) + Diphosphate | cytosol | - | NP_417313.1 | -
2-acyl-glycerophospho-glycerol acyltransferase (n-C18:1) | 2-Acyl-sn-glycero-3-phosphoglycerol (n-C18:1) + ATP + Octadecenoate (n-C18:1) → AMP + Phosphatidylglycerol (dioctadec-11-enoyl, n-C18:1) + Diphosphate | cytosol | - | NP_417313.1 | -
Aldose reductase (acetol) | Acetol + H+ + NADH → (R)-Propane-1,2-diol + NAD+ | cytosol | - | NP_418380.4 | -
Glycerophosphodiester phosphodiesterase (Glycerophosphocholine) | Sn-Glycero-3-phosphocholine + H2O → Choline + Glycerol 3-phosphate + H+ | cytosol | 3.1.4.46 | NP_416742.1 or NP_417906.1 | -
Glycerol-3-phosphate acyltransferase (C12:0) | Dodecanoyl-ACP (n-C12:0ACP) + Glycerol 3-phosphate → 1-dodecanoyl-sn-glycerol 3-phosphate + Acyl carrier protein | cytosol | 2.3.1.15 | NP_418465.4 or (NP_415612.1 and NP_418465.4) | -
Glycerol-3-phosphate acyltransferase (C14:0) | Glycerol 3-phosphate + Myristoyl-ACP (n-C14:0ACP) → 1-tetradecanoyl-sn-glycerol 3-phosphate + Acyl carrier protein | cytosol | 2.3.1.15 | NP_418465.4 or (NP_415612.1 and NP_418465.4) | -
Glycerol-3-phosphate acyltransferase (C14:1) | Glycerol 3-phosphate + Cis-tetradec-7-enoyl-[acyl-carrier protein] (n-C14:1) → 1-tetradec-7-enoyl-sn-glycerol 3-phosphate + Acyl carrier protein | cytosol | 2.3.1.15 | NP_418465.4 or (NP_415612.1 and NP_418465.4) | -
Glycerol-3-phosphate acyltransferase (C16:0) | Glycerol 3-phosphate + Palmitoyl-ACP (n-C16:0ACP) → 1-hexadecanoyl-sn-glycerol 3-phosphate + Acyl carrier protein | cytosol | 2.3.1.15 | NP_418465.4 or (NP_415612.1 and NP_418465.4) | -
Glycerol-3-phosphate acyltransferase (C16:1) | Glycerol 3-phosphate + Cis-hexadec-9-enoyl-[acyl-carrier protein] (n-C16:1) → 1-hexadec-9-enoyl-sn-glycerol 3-phosphate + Acyl carrier protein | cytosol | 2.3.1.15 | NP_418465.4 or (NP_415612.1 and NP_418465.4) | -
Glycerol-3-phosphate acyltransferase (C18:0) | Glycerol 3-phosphate + Octadecanoyl-ACP (n-C18:0ACP) → 1-octadecanoyl-sn-glycerol 3-phosphate + Acyl carrier protein | cytosol | 2.3.1.15 | NP_418465.4 or (NP_415612.1 and NP_418465.4) | -
Glycerol-3-phosphate acyltransferase (C18:1) | Glycerol 3-phosphate + Cis-octadec-11-enoyl-[acyl-carrier protein] (n-C18:1) → 1-octadec-11-enoyl-sn-glycerol 3-phosphate + Acyl carrier protein | cytosol | 2.3.1.15 | NP_418465.4 or (NP_415612.1 and NP_418465.4) | -
Glycerol-3-phosphate dehydrogenase (NAD) | Glycerol 3-phosphate + NAD+ ⇌ Dihydroxyacetone phosphate + H+ + NADH | cytosol | 1.1.1.94 | NP_417146.2 | -
Glycerophosphodiester phosphodiesterase (Glycerophosphocholine) | Sn-Glycero-3-phosphocholine + H2O → Choline + Glycerol 3-phosphate + H+ | periplasm | 3.1.4.46 | NP_416742.1 | -
Glycerophosphodiester phosphodiesterase (Glycerophosphoserine) | Glycerophosphoserine + H2O → Glycerol 3-phosphate + H+ + L-Serine | cytosol | 3.1.4.46 | NP_416742.1 or NP_417906.1 | -
Glycerophosphodiester phosphodiesterase (Glycerophosphoserine) | Glycerophosphoserine + H2O → Glycerol 3-phosphate + H+ + L-Serine | periplasm | 3.1.4.46 | NP_416742.1 | -
Glycerophosphodiester phosphodiesterase (Glycerophosphoinositol) | Sn-Glycero-3-phospho-1-inositol + H2O → Glycerol 3-phosphate + H+ + Myo-Inositol | cytosol | 3.1.4.44 | NP_416742.1 or NP_417906.1 | -
Glycerophosphodiester phosphodiesterase (Glycerophosphoinositol) | Sn-Glycero-3-phospho-1-inositol + H2O → Glycerol 3-phosphate + H+ + Myo-Inositol | periplasm | 3.1.4.44 | NP_416742.1 | -
Lysophospholipase L2 (2-acylglycerophosphotidate, n-C12:0) | 2-dodecanoyl-sn-glycerol 3-phosphate + H2O → Dodecanoate (n-C12:0) + Glycerol 3-phosphate + 2 H+ | cytosol | 3.1.1.5 | YP_026266.1 | -
Lysophospholipase L2 (2-acylglycerophosphotidate, n-C14:0) | 2-tetradecanoyl-sn-glycerol 3-phosphate + H2O → Glycerol 3-phosphate + 2 H+ + Tetradecanoate (n-C14:0) | cytosol | 3.1.1.5 | YP_026266.1 | -
Lysophospholipase L2 (2-acylglycerophosphotidate, n-C14:1) | 2-tetradec-7-enoyl-sn-glycerol 3-phosphate + H2O → Glycerol 3-phosphate + 2 H+ + Tetradecenoate (n-C14:1) | cytosol | 3.1.1.5 | YP_026266.1 | -
Lysophospholipase L2 (2-acylglycerophosphotidate, n-C16:0) | 2-hexadecanoyl-sn-glycerol 3-phosphate + H2O → Glycerol 3-phosphate + 2 H+ + Hexadecanoate (n-C16:0) | cytosol | 3.1.1.5 | YP_026266.1 | -

Subsystem: Glycerophospholipid metabolism